Fatty acid activation (cytosolic) in Homo sapiens (part 6 of 6)
Subsystem of ecModel (SysBioChalmers/EnzymeConstrained_humanModels), a genome-scale metabolic model of Homo sapiens. It holds 1286 reactions and 17 genes.

1083. (No6)
   0.00023148 prot_P33121 [extracellular] + pmet_HMR_0397 [cytosol] -> ATP [cytosol] + CoA [cytosol] + linoleate [cytosol]
   Genes: ACSL1

1084. (No7)
   0.00023148 prot_Q9UKU0 [extracellular] + pmet_HMR_0397 [cytosol] -> ATP [cytosol] + CoA [cytosol] + linoleate [cytosol]
   Genes: ACSL6

1085. (No8)
   0.00023148 prot_Q9ULC5 [extracellular] + pmet_HMR_0397 [cytosol] -> ATP [cytosol] + CoA [cytosol] + linoleate [cytosol]
   Genes: ACSL5

1086. (No9)
   0.00023148 prot_A0A087WXM9 [extracellular] + pmet_HMR_0397 [cytosol] -> ATP [cytosol] + CoA [cytosol] + linoleate [cytosol]
   Genes: MEIKIN

1087. (arm)
   AMP + gamma-linolenoyl-CoA + PPi -> pmet_HMR_0401  (cytosol)
   Genes: ACSL4 or ACSBG1 or ACSL3 or ACSBG2 or SLC27A2 or ACSL1 or ACSL6 or ACSL5 or MEIKIN

1088. (No1)
   0.00023148 prot_O60488 [extracellular] + pmet_HMR_0401 [cytosol] -> ATP [cytosol] + CoA [cytosol] + gamma-linolenate [cytosol]
   Genes: ACSL4

1089. (reversible) (arm)
   ATP + CoA + gamma-linolenate -> pmet_HMR_0401_REV  (cytosol)
   Genes: ACSL4 or ACSBG1 or ACSL3 or ACSBG2 or SLC27A2 or ACSL1 or ACSL6 or ACSL5 or MEIKIN

1090. (reversible) (No1)
   0.0095785 prot_O60488 [extracellular] + pmet_HMR_0401_REV [cytosol] -> AMP [cytosol] + gamma-linolenoyl-CoA [cytosol] + PPi [cytosol]
   Genes: ACSL4

1091. (reversible) (No2)
   0.0095785 prot_Q96GR2 [extracellular] + pmet_HMR_0401_REV [cytosol] -> AMP [cytosol] + gamma-linolenoyl-CoA [cytosol] + PPi [cytosol]
   Genes: ACSBG1

1092. (reversible) (No3)
   0.0095785 prot_O95573 [extracellular] + pmet_HMR_0401_REV [cytosol] -> AMP [cytosol] + gamma-linolenoyl-CoA [cytosol] + PPi [cytosol]
   Genes: ACSL3

1093. (reversible) (No4)
   0.0095785 prot_Q5FVE4 [extracellular] + pmet_HMR_0401_REV [cytosol] -> AMP [cytosol] + gamma-linolenoyl-CoA [cytosol] + PPi [cytosol]
   Genes: ACSBG2

1094. (reversible) (No5)
   0.0095785 prot_O14975 [extracellular] + pmet_HMR_0401_REV [cytosol] -> AMP [cytosol] + gamma-linolenoyl-CoA [cytosol] + PPi [cytosol]
   Genes: SLC27A2

1095. (reversible) (No6)
   0.0095785 prot_P33121 [extracellular] + pmet_HMR_0401_REV [cytosol] -> AMP [cytosol] + gamma-linolenoyl-CoA [cytosol] + PPi [cytosol]
   Genes: ACSL1

1096. (reversible) (No7)
   0.0095785 prot_Q9UKU0 [extracellular] + pmet_HMR_0401_REV [cytosol] -> AMP [cytosol] + gamma-linolenoyl-CoA [cytosol] + PPi [cytosol]
   Genes: ACSL6

1097. (reversible) (No8)
   0.0095785 prot_Q9ULC5 [extracellular] + pmet_HMR_0401_REV [cytosol] -> AMP [cytosol] + gamma-linolenoyl-CoA [cytosol] + PPi [cytosol]
   Genes: ACSL5

1098. (reversible) (No9)
   0.0095785 prot_A0A087WXM9 [extracellular] + pmet_HMR_0401_REV [cytosol] -> AMP [cytosol] + gamma-linolenoyl-CoA [cytosol] + PPi [cytosol]
   Genes: MEIKIN

1099. (No2)
   0.00023148 prot_Q96GR2 [extracellular] + pmet_HMR_0401 [cytosol] -> ATP [cytosol] + CoA [cytosol] + gamma-linolenate [cytosol]
   Genes: ACSBG1

1100. (No3)
   0.00023148 prot_O95573 [extracellular] + pmet_HMR_0401 [cytosol] -> ATP [cytosol] + CoA [cytosol] + gamma-linolenate [cytosol]
   Genes: ACSL3

1101. (No4)
   0.00023148 prot_Q5FVE4 [extracellular] + pmet_HMR_0401 [cytosol] -> ATP [cytosol] + CoA [cytosol] + gamma-linolenate [cytosol]
   Genes: ACSBG2

1102. (No5)
   0.00023148 prot_O14975 [extracellular] + pmet_HMR_0401 [cytosol] -> ATP [cytosol] + CoA [cytosol] + gamma-linolenate [cytosol]
   Genes: SLC27A2

1103. (No6)
   0.00023148 prot_P33121 [extracellular] + pmet_HMR_0401 [cytosol] -> ATP [cytosol] + CoA [cytosol] + gamma-linolenate [cytosol]
   Genes: ACSL1

1104. (No7)
   0.00023148 prot_Q9UKU0 [extracellular] + pmet_HMR_0401 [cytosol] -> ATP [cytosol] + CoA [cytosol] + gamma-linolenate [cytosol]
   Genes: ACSL6

1105. (No8)
   0.00023148 prot_Q9ULC5 [extracellular] + pmet_HMR_0401 [cytosol] -> ATP [cytosol] + CoA [cytosol] + gamma-linolenate [cytosol]
   Genes: ACSL5

1106. (No9)
   0.00023148 prot_A0A087WXM9 [extracellular] + pmet_HMR_0401 [cytosol] -> ATP [cytosol] + CoA [cytosol] + gamma-linolenate [cytosol]
   Genes: MEIKIN

1107. (arm)
   AMP + dihomo-gamma-linolenoyl-CoA + PPi -> pmet_HMR_0405  (cytosol)
   Genes: ACSL4 or ACSBG1 or ACSL3 or ACSBG2 or SLC27A2 or ACSL1 or ACSL6 or ACSL5 or MEIKIN

1108. (No1)
   0.00023148 prot_O60488 [extracellular] + pmet_HMR_0405 [cytosol] -> ATP [cytosol] + CoA [cytosol] + dihomo-gamma-linolenate [cytosol]
   Genes: ACSL4

1109. (reversible) (arm)
   ATP + CoA + dihomo-gamma-linolenate -> pmet_HMR_0405_REV  (cytosol)
   Genes: ACSL4 or ACSBG1 or ACSL3 or ACSBG2 or SLC27A2 or ACSL1 or ACSL6 or ACSL5 or MEIKIN

1110. (reversible) (No1)
   0.0095785 prot_O60488 [extracellular] + pmet_HMR_0405_REV [cytosol] -> AMP [cytosol] + dihomo-gamma-linolenoyl-CoA [cytosol] + PPi [cytosol]
   Genes: ACSL4

1111. (reversible) (No2)
   0.0095785 prot_Q96GR2 [extracellular] + pmet_HMR_0405_REV [cytosol] -> AMP [cytosol] + dihomo-gamma-linolenoyl-CoA [cytosol] + PPi [cytosol]
   Genes: ACSBG1

1112. (reversible) (No3)
   0.0095785 prot_O95573 [extracellular] + pmet_HMR_0405_REV [cytosol] -> AMP [cytosol] + dihomo-gamma-linolenoyl-CoA [cytosol] + PPi [cytosol]
   Genes: ACSL3

1113. (reversible) (No4)
   0.0095785 prot_Q5FVE4 [extracellular] + pmet_HMR_0405_REV [cytosol] -> AMP [cytosol] + dihomo-gamma-linolenoyl-CoA [cytosol] + PPi [cytosol]
   Genes: ACSBG2

1114. (reversible) (No5)
   0.0095785 prot_O14975 [extracellular] + pmet_HMR_0405_REV [cytosol] -> AMP [cytosol] + dihomo-gamma-linolenoyl-CoA [cytosol] + PPi [cytosol]
   Genes: SLC27A2

1115. (reversible) (No6)
   0.0095785 prot_P33121 [extracellular] + pmet_HMR_0405_REV [cytosol] -> AMP [cytosol] + dihomo-gamma-linolenoyl-CoA [cytosol] + PPi [cytosol]
   Genes: ACSL1

1116. (reversible) (No7)
   0.0095785 prot_Q9UKU0 [extracellular] + pmet_HMR_0405_REV [cytosol] -> AMP [cytosol] + dihomo-gamma-linolenoyl-CoA [cytosol] + PPi [cytosol]
   Genes: ACSL6

1117. (reversible) (No8)
   0.0095785 prot_Q9ULC5 [extracellular] + pmet_HMR_0405_REV [cytosol] -> AMP [cytosol] + dihomo-gamma-linolenoyl-CoA [cytosol] + PPi [cytosol]
   Genes: ACSL5

1118. (reversible) (No9)
   0.0095785 prot_A0A087WXM9 [extracellular] + pmet_HMR_0405_REV [cytosol] -> AMP [cytosol] + dihomo-gamma-linolenoyl-CoA [cytosol] + PPi [cytosol]
   Genes: MEIKIN

1119. (No2)
   0.00023148 prot_Q96GR2 [extracellular] + pmet_HMR_0405 [cytosol] -> ATP [cytosol] + CoA [cytosol] + dihomo-gamma-linolenate [cytosol]
   Genes: ACSBG1

1120. (No3)
   0.00023148 prot_O95573 [extracellular] + pmet_HMR_0405 [cytosol] -> ATP [cytosol] + CoA [cytosol] + dihomo-gamma-linolenate [cytosol]
   Genes: ACSL3

1121. (No4)
   0.00023148 prot_Q5FVE4 [extracellular] + pmet_HMR_0405 [cytosol] -> ATP [cytosol] + CoA [cytosol] + dihomo-gamma-linolenate [cytosol]
   Genes: ACSBG2

1122. (No5)
   0.00023148 prot_O14975 [extracellular] + pmet_HMR_0405 [cytosol] -> ATP [cytosol] + CoA [cytosol] + dihomo-gamma-linolenate [cytosol]
   Genes: SLC27A2

1123. (No6)
   0.00023148 prot_P33121 [extracellular] + pmet_HMR_0405 [cytosol] -> ATP [cytosol] + CoA [cytosol] + dihomo-gamma-linolenate [cytosol]
   Genes: ACSL1

1124. (No7)
   0.00023148 prot_Q9UKU0 [extracellular] + pmet_HMR_0405 [cytosol] -> ATP [cytosol] + CoA [cytosol] + dihomo-gamma-linolenate [cytosol]
   Genes: ACSL6

1125. (No8)
   0.00023148 prot_Q9ULC5 [extracellular] + pmet_HMR_0405 [cytosol] -> ATP [cytosol] + CoA [cytosol] + dihomo-gamma-linolenate [cytosol]
   Genes: ACSL5

1126. (No9)
   0.00023148 prot_A0A087WXM9 [extracellular] + pmet_HMR_0405 [cytosol] -> ATP [cytosol] + CoA [cytosol] + dihomo-gamma-linolenate [cytosol]
   Genes: MEIKIN

1127. (arm)
   AMP + arachidonyl-CoA + PPi -> pmet_HMR_0409  (cytosol)
   Genes: ACSL4 or ACSBG1 or ACSL3 or ACSBG2 or SLC27A2 or ACSL1 or ACSL6 or ACSL5 or MEIKIN

1128. (No1)
   0.00023148 prot_O60488 [extracellular] + pmet_HMR_0409 [cytosol] -> arachidonate [cytosol] + ATP [cytosol] + CoA [cytosol]
   Genes: ACSL4

1129. (reversible) (arm)
   arachidonate + ATP + CoA -> pmet_HMR_0409_REV  (cytosol)
   Genes: ACSL4 or ACSBG1 or ACSL3 or ACSBG2 or SLC27A2 or ACSL1 or ACSL6 or ACSL5 or MEIKIN

1130. (reversible) (No1)
   0.0095785 prot_O60488 [extracellular] + pmet_HMR_0409_REV [cytosol] -> AMP [cytosol] + arachidonyl-CoA [cytosol] + PPi [cytosol]
   Genes: ACSL4

1131. (reversible) (No2)
   0.0095785 prot_Q96GR2 [extracellular] + pmet_HMR_0409_REV [cytosol] -> AMP [cytosol] + arachidonyl-CoA [cytosol] + PPi [cytosol]
   Genes: ACSBG1

1132. (reversible) (No3)
   0.0095785 prot_O95573 [extracellular] + pmet_HMR_0409_REV [cytosol] -> AMP [cytosol] + arachidonyl-CoA [cytosol] + PPi [cytosol]
   Genes: ACSL3

1133. (reversible) (No4)
   0.0095785 prot_Q5FVE4 [extracellular] + pmet_HMR_0409_REV [cytosol] -> AMP [cytosol] + arachidonyl-CoA [cytosol] + PPi [cytosol]
   Genes: ACSBG2

1134. (reversible) (No5)
   0.0095785 prot_O14975 [extracellular] + pmet_HMR_0409_REV [cytosol] -> AMP [cytosol] + arachidonyl-CoA [cytosol] + PPi [cytosol]
   Genes: SLC27A2

1135. (reversible) (No6)
   0.0095785 prot_P33121 [extracellular] + pmet_HMR_0409_REV [cytosol] -> AMP [cytosol] + arachidonyl-CoA [cytosol] + PPi [cytosol]
   Genes: ACSL1

1136. (reversible) (No7)
   0.0095785 prot_Q9UKU0 [extracellular] + pmet_HMR_0409_REV [cytosol] -> AMP [cytosol] + arachidonyl-CoA [cytosol] + PPi [cytosol]
   Genes: ACSL6

1137. (reversible) (No8)
   0.0095785 prot_Q9ULC5 [extracellular] + pmet_HMR_0409_REV [cytosol] -> AMP [cytosol] + arachidonyl-CoA [cytosol] + PPi [cytosol]
   Genes: ACSL5

1138. (reversible) (No9)
   0.0095785 prot_A0A087WXM9 [extracellular] + pmet_HMR_0409_REV [cytosol] -> AMP [cytosol] + arachidonyl-CoA [cytosol] + PPi [cytosol]
   Genes: MEIKIN

1139. (No2)
   0.00023148 prot_Q96GR2 [extracellular] + pmet_HMR_0409 [cytosol] -> arachidonate [cytosol] + ATP [cytosol] + CoA [cytosol]
   Genes: ACSBG1

1140. (No3)
   0.00023148 prot_O95573 [extracellular] + pmet_HMR_0409 [cytosol] -> arachidonate [cytosol] + ATP [cytosol] + CoA [cytosol]
   Genes: ACSL3

1141. (No4)
   0.00023148 prot_Q5FVE4 [extracellular] + pmet_HMR_0409 [cytosol] -> arachidonate [cytosol] + ATP [cytosol] + CoA [cytosol]
   Genes: ACSBG2

1142. (No5)
   0.00023148 prot_O14975 [extracellular] + pmet_HMR_0409 [cytosol] -> arachidonate [cytosol] + ATP [cytosol] + CoA [cytosol]
   Genes: SLC27A2

1143. (No6)
   0.00023148 prot_P33121 [extracellular] + pmet_HMR_0409 [cytosol] -> arachidonate [cytosol] + ATP [cytosol] + CoA [cytosol]
   Genes: ACSL1

1144. (No7)
   0.00023148 prot_Q9UKU0 [extracellular] + pmet_HMR_0409 [cytosol] -> arachidonate [cytosol] + ATP [cytosol] + CoA [cytosol]
   Genes: ACSL6

1145. (No8)
   0.00023148 prot_Q9ULC5 [extracellular] + pmet_HMR_0409 [cytosol] -> arachidonate [cytosol] + ATP [cytosol] + CoA [cytosol]
   Genes: ACSL5

1146. (No9)
   0.00023148 prot_A0A087WXM9 [extracellular] + pmet_HMR_0409 [cytosol] -> arachidonate [cytosol] + ATP [cytosol] + CoA [cytosol]
   Genes: MEIKIN

1147. (arm)
   (7Z,10Z,13Z,16Z)-docosatetraenoyl-CoA + AMP + PPi -> pmet_HMR_0413  (cytosol)
   Genes: ACSL4 or ACSBG1 or ACSL3 or ACSBG2 or SLC27A2 or ACSL1 or ACSL6 or ACSL5 or MEIKIN

1148. (No1)
   0.00023148 prot_O60488 [extracellular] + pmet_HMR_0413 [cytosol] -> adrenic acid [cytosol] + ATP [cytosol] + CoA [cytosol]
   Genes: ACSL4

1149. (reversible) (arm)
   adrenic acid + ATP + CoA -> pmet_HMR_0413_REV  (cytosol)
   Genes: ACSL4 or ACSBG1 or ACSL3 or ACSBG2 or SLC27A2 or ACSL1 or ACSL6 or ACSL5 or MEIKIN

1150. (reversible) (No1)
   0.0095785 prot_O60488 [extracellular] + pmet_HMR_0413_REV [cytosol] -> (7Z,10Z,13Z,16Z)-docosatetraenoyl-CoA [cytosol] + AMP [cytosol] + PPi [cytosol]
   Genes: ACSL4

1151. (reversible) (No2)
   0.0095785 prot_Q96GR2 [extracellular] + pmet_HMR_0413_REV [cytosol] -> (7Z,10Z,13Z,16Z)-docosatetraenoyl-CoA [cytosol] + AMP [cytosol] + PPi [cytosol]
   Genes: ACSBG1

1152. (reversible) (No3)
   0.0095785 prot_O95573 [extracellular] + pmet_HMR_0413_REV [cytosol] -> (7Z,10Z,13Z,16Z)-docosatetraenoyl-CoA [cytosol] + AMP [cytosol] + PPi [cytosol]
   Genes: ACSL3

1153. (reversible) (No4)
   0.0095785 prot_Q5FVE4 [extracellular] + pmet_HMR_0413_REV [cytosol] -> (7Z,10Z,13Z,16Z)-docosatetraenoyl-CoA [cytosol] + AMP [cytosol] + PPi [cytosol]
   Genes: ACSBG2

1154. (reversible) (No5)
   0.0095785 prot_O14975 [extracellular] + pmet_HMR_0413_REV [cytosol] -> (7Z,10Z,13Z,16Z)-docosatetraenoyl-CoA [cytosol] + AMP [cytosol] + PPi [cytosol]
   Genes: SLC27A2

1155. (reversible) (No6)
   0.0095785 prot_P33121 [extracellular] + pmet_HMR_0413_REV [cytosol] -> (7Z,10Z,13Z,16Z)-docosatetraenoyl-CoA [cytosol] + AMP [cytosol] + PPi [cytosol]
   Genes: ACSL1

1156. (reversible) (No7)
   0.0095785 prot_Q9UKU0 [extracellular] + pmet_HMR_0413_REV [cytosol] -> (7Z,10Z,13Z,16Z)-docosatetraenoyl-CoA [cytosol] + AMP [cytosol] + PPi [cytosol]
   Genes: ACSL6

1157. (reversible) (No8)
   0.0095785 prot_Q9ULC5 [extracellular] + pmet_HMR_0413_REV [cytosol] -> (7Z,10Z,13Z,16Z)-docosatetraenoyl-CoA [cytosol] + AMP [cytosol] + PPi [cytosol]
   Genes: ACSL5

1158. (reversible) (No9)
   0.0095785 prot_A0A087WXM9 [extracellular] + pmet_HMR_0413_REV [cytosol] -> (7Z,10Z,13Z,16Z)-docosatetraenoyl-CoA [cytosol] + AMP [cytosol] + PPi [cytosol]
   Genes: MEIKIN

1159. (No2)
   0.00023148 prot_Q96GR2 [extracellular] + pmet_HMR_0413 [cytosol] -> adrenic acid [cytosol] + ATP [cytosol] + CoA [cytosol]
   Genes: ACSBG1

1160. (No3)
   0.00023148 prot_O95573 [extracellular] + pmet_HMR_0413 [cytosol] -> adrenic acid [cytosol] + ATP [cytosol] + CoA [cytosol]
   Genes: ACSL3

1161. (No4)
   0.00023148 prot_Q5FVE4 [extracellular] + pmet_HMR_0413 [cytosol] -> adrenic acid [cytosol] + ATP [cytosol] + CoA [cytosol]
   Genes: ACSBG2

1162. (No5)
   0.00023148 prot_O14975 [extracellular] + pmet_HMR_0413 [cytosol] -> adrenic acid [cytosol] + ATP [cytosol] + CoA [cytosol]
   Genes: SLC27A2

1163. (No6)
   0.00023148 prot_P33121 [extracellular] + pmet_HMR_0413 [cytosol] -> adrenic acid [cytosol] + ATP [cytosol] + CoA [cytosol]
   Genes: ACSL1

1164. (No7)
   0.00023148 prot_Q9UKU0 [extracellular] + pmet_HMR_0413 [cytosol] -> adrenic acid [cytosol] + ATP [cytosol] + CoA [cytosol]
   Genes: ACSL6

1165. (No8)
   0.00023148 prot_Q9ULC5 [extracellular] + pmet_HMR_0413 [cytosol] -> adrenic acid [cytosol] + ATP [cytosol] + CoA [cytosol]
   Genes: ACSL5

1166. (No9)
   0.00023148 prot_A0A087WXM9 [extracellular] + pmet_HMR_0413 [cytosol] -> adrenic acid [cytosol] + ATP [cytosol] + CoA [cytosol]
   Genes: MEIKIN

1167. (arm)
   (9Z,12Z,15Z,18Z)-TTA + ATP + CoA -> pmet_HMR_0417  (cytosol)
   Genes: ACSL4 or ACSBG1 or ACSL3 or ACSBG2 or SLC27A2 or ACSL1 or ACSL6 or ACSL5 or MEIKIN

1168. (No1)
   0.0095785 prot_O60488 [extracellular] + pmet_HMR_0417 [cytosol] -> (9Z,12Z,15Z,18Z)-tetracosatetraenoyl-CoA [cytosol] + AMP [cytosol] + PPi [cytosol]
   Genes: ACSL4

1169. (reversible) (arm)
   (9Z,12Z,15Z,18Z)-tetracosatetraenoyl-CoA + AMP + PPi -> pmet_HMR_0417_REV  (cytosol)
   Genes: ACSL4 or ACSBG1 or ACSL3 or ACSBG2 or SLC27A2 or ACSL1 or ACSL6 or ACSL5 or MEIKIN

1170. (reversible) (No1)
   0.00023148 prot_O60488 [extracellular] + pmet_HMR_0417_REV [cytosol] -> (9Z,12Z,15Z,18Z)-TTA [cytosol] + ATP [cytosol] + CoA [cytosol]
   Genes: ACSL4

1171. (reversible) (No2)
   0.00023148 prot_Q96GR2 [extracellular] + pmet_HMR_0417_REV [cytosol] -> (9Z,12Z,15Z,18Z)-TTA [cytosol] + ATP [cytosol] + CoA [cytosol]
   Genes: ACSBG1

1172. (reversible) (No3)
   0.00023148 prot_O95573 [extracellular] + pmet_HMR_0417_REV [cytosol] -> (9Z,12Z,15Z,18Z)-TTA [cytosol] + ATP [cytosol] + CoA [cytosol]
   Genes: ACSL3

1173. (reversible) (No4)
   0.00023148 prot_Q5FVE4 [extracellular] + pmet_HMR_0417_REV [cytosol] -> (9Z,12Z,15Z,18Z)-TTA [cytosol] + ATP [cytosol] + CoA [cytosol]
   Genes: ACSBG2

1174. (reversible) (No5)
   0.00023148 prot_O14975 [extracellular] + pmet_HMR_0417_REV [cytosol] -> (9Z,12Z,15Z,18Z)-TTA [cytosol] + ATP [cytosol] + CoA [cytosol]
   Genes: SLC27A2

1175. (reversible) (No6)
   0.00023148 prot_P33121 [extracellular] + pmet_HMR_0417_REV [cytosol] -> (9Z,12Z,15Z,18Z)-TTA [cytosol] + ATP [cytosol] + CoA [cytosol]
   Genes: ACSL1

1176. (reversible) (No7)
   0.00023148 prot_Q9UKU0 [extracellular] + pmet_HMR_0417_REV [cytosol] -> (9Z,12Z,15Z,18Z)-TTA [cytosol] + ATP [cytosol] + CoA [cytosol]
   Genes: ACSL6

1177. (reversible) (No8)
   0.00023148 prot_Q9ULC5 [extracellular] + pmet_HMR_0417_REV [cytosol] -> (9Z,12Z,15Z,18Z)-TTA [cytosol] + ATP [cytosol] + CoA [cytosol]
   Genes: ACSL5

1178. (reversible) (No9)
   0.00023148 prot_A0A087WXM9 [extracellular] + pmet_HMR_0417_REV [cytosol] -> (9Z,12Z,15Z,18Z)-TTA [cytosol] + ATP [cytosol] + CoA [cytosol]
   Genes: MEIKIN

1179. (No2)
   0.0095785 prot_Q96GR2 [extracellular] + pmet_HMR_0417 [cytosol] -> (9Z,12Z,15Z,18Z)-tetracosatetraenoyl-CoA [cytosol] + AMP [cytosol] + PPi [cytosol]
   Genes: ACSBG1

1180. (No3)
   0.0095785 prot_O95573 [extracellular] + pmet_HMR_0417 [cytosol] -> (9Z,12Z,15Z,18Z)-tetracosatetraenoyl-CoA [cytosol] + AMP [cytosol] + PPi [cytosol]
   Genes: ACSL3

1181. (No4)
   0.0095785 prot_Q5FVE4 [extracellular] + pmet_HMR_0417 [cytosol] -> (9Z,12Z,15Z,18Z)-tetracosatetraenoyl-CoA [cytosol] + AMP [cytosol] + PPi [cytosol]
   Genes: ACSBG2

1182. (No5)
   0.0095785 prot_O14975 [extracellular] + pmet_HMR_0417 [cytosol] -> (9Z,12Z,15Z,18Z)-tetracosatetraenoyl-CoA [cytosol] + AMP [cytosol] + PPi [cytosol]
   Genes: SLC27A2

1183. (No6)
   0.0095785 prot_P33121 [extracellular] + pmet_HMR_0417 [cytosol] -> (9Z,12Z,15Z,18Z)-tetracosatetraenoyl-CoA [cytosol] + AMP [cytosol] + PPi [cytosol]
   Genes: ACSL1

1184. (No7)
   0.0095785 prot_Q9UKU0 [extracellular] + pmet_HMR_0417 [cytosol] -> (9Z,12Z,15Z,18Z)-tetracosatetraenoyl-CoA [cytosol] + AMP [cytosol] + PPi [cytosol]
   Genes: ACSL6

1185. (No8)
   0.0095785 prot_Q9ULC5 [extracellular] + pmet_HMR_0417 [cytosol] -> (9Z,12Z,15Z,18Z)-tetracosatetraenoyl-CoA [cytosol] + AMP [cytosol] + PPi [cytosol]
   Genes: ACSL5

1186. (No9)
   0.0095785 prot_A0A087WXM9 [extracellular] + pmet_HMR_0417 [cytosol] -> (9Z,12Z,15Z,18Z)-tetracosatetraenoyl-CoA [cytosol] + AMP [cytosol] + PPi [cytosol]
   Genes: MEIKIN

1187. (arm)
   (6Z,9Z,12Z,15Z,18Z)-TPA + ATP + CoA -> pmet_HMR_0421  (cytosol)
   Genes: ACSL4 or ACSBG1 or ACSL3 or ACSBG2 or SLC27A2 or ACSL1 or ACSL6 or ACSL5 or MEIKIN

1188. (No1)
   0.0095785 prot_O60488 [extracellular] + pmet_HMR_0421 [cytosol] -> (6Z,9Z,12Z,15Z,18Z)-tetracosapentaenoyl-CoA [cytosol] + AMP [cytosol] + PPi [cytosol]
   Genes: ACSL4

1189. (reversible) (arm)
   (6Z,9Z,12Z,15Z,18Z)-tetracosapentaenoyl-CoA + AMP + PPi -> pmet_HMR_0421_REV  (cytosol)
   Genes: ACSL4 or ACSBG1 or ACSL3 or ACSBG2 or SLC27A2 or ACSL1 or ACSL6 or ACSL5 or MEIKIN

1190. (reversible) (No1)
   0.00023148 prot_O60488 [extracellular] + pmet_HMR_0421_REV [cytosol] -> (6Z,9Z,12Z,15Z,18Z)-TPA [cytosol] + ATP [cytosol] + CoA [cytosol]
   Genes: ACSL4

1191. (reversible) (No2)
   0.00023148 prot_Q96GR2 [extracellular] + pmet_HMR_0421_REV [cytosol] -> (6Z,9Z,12Z,15Z,18Z)-TPA [cytosol] + ATP [cytosol] + CoA [cytosol]
   Genes: ACSBG1

1192. (reversible) (No3)
   0.00023148 prot_O95573 [extracellular] + pmet_HMR_0421_REV [cytosol] -> (6Z,9Z,12Z,15Z,18Z)-TPA [cytosol] + ATP [cytosol] + CoA [cytosol]
   Genes: ACSL3

1193. (reversible) (No4)
   0.00023148 prot_Q5FVE4 [extracellular] + pmet_HMR_0421_REV [cytosol] -> (6Z,9Z,12Z,15Z,18Z)-TPA [cytosol] + ATP [cytosol] + CoA [cytosol]
   Genes: ACSBG2

1194. (reversible) (No5)
   0.00023148 prot_O14975 [extracellular] + pmet_HMR_0421_REV [cytosol] -> (6Z,9Z,12Z,15Z,18Z)-TPA [cytosol] + ATP [cytosol] + CoA [cytosol]
   Genes: SLC27A2

1195. (reversible) (No6)
   0.00023148 prot_P33121 [extracellular] + pmet_HMR_0421_REV [cytosol] -> (6Z,9Z,12Z,15Z,18Z)-TPA [cytosol] + ATP [cytosol] + CoA [cytosol]
   Genes: ACSL1

1196. (reversible) (No7)
   0.00023148 prot_Q9UKU0 [extracellular] + pmet_HMR_0421_REV [cytosol] -> (6Z,9Z,12Z,15Z,18Z)-TPA [cytosol] + ATP [cytosol] + CoA [cytosol]
   Genes: ACSL6

1197. (reversible) (No8)
   0.00023148 prot_Q9ULC5 [extracellular] + pmet_HMR_0421_REV [cytosol] -> (6Z,9Z,12Z,15Z,18Z)-TPA [cytosol] + ATP [cytosol] + CoA [cytosol]
   Genes: ACSL5

1198. (reversible) (No9)
   0.00023148 prot_A0A087WXM9 [extracellular] + pmet_HMR_0421_REV [cytosol] -> (6Z,9Z,12Z,15Z,18Z)-TPA [cytosol] + ATP [cytosol] + CoA [cytosol]
   Genes: MEIKIN

1199. (No2)
   0.0095785 prot_Q96GR2 [extracellular] + pmet_HMR_0421 [cytosol] -> (6Z,9Z,12Z,15Z,18Z)-tetracosapentaenoyl-CoA [cytosol] + AMP [cytosol] + PPi [cytosol]
   Genes: ACSBG1

1200. (No3)
   0.0095785 prot_O95573 [extracellular] + pmet_HMR_0421 [cytosol] -> (6Z,9Z,12Z,15Z,18Z)-tetracosapentaenoyl-CoA [cytosol] + AMP [cytosol] + PPi [cytosol]
   Genes: ACSL3

1201. (No4)
   0.0095785 prot_Q5FVE4 [extracellular] + pmet_HMR_0421 [cytosol] -> (6Z,9Z,12Z,15Z,18Z)-tetracosapentaenoyl-CoA [cytosol] + AMP [cytosol] + PPi [cytosol]
   Genes: ACSBG2

1202. (No5)
   0.0095785 prot_O14975 [extracellular] + pmet_HMR_0421 [cytosol] -> (6Z,9Z,12Z,15Z,18Z)-tetracosapentaenoyl-CoA [cytosol] + AMP [cytosol] + PPi [cytosol]
   Genes: SLC27A2

1203. (No6)
   0.0095785 prot_P33121 [extracellular] + pmet_HMR_0421 [cytosol] -> (6Z,9Z,12Z,15Z,18Z)-tetracosapentaenoyl-CoA [cytosol] + AMP [cytosol] + PPi [cytosol]
   Genes: ACSL1

1204. (No7)
   0.0095785 prot_Q9UKU0 [extracellular] + pmet_HMR_0421 [cytosol] -> (6Z,9Z,12Z,15Z,18Z)-tetracosapentaenoyl-CoA [cytosol] + AMP [cytosol] + PPi [cytosol]
   Genes: ACSL6

1205. (No8)
   0.0095785 prot_Q9ULC5 [extracellular] + pmet_HMR_0421 [cytosol] -> (6Z,9Z,12Z,15Z,18Z)-tetracosapentaenoyl-CoA [cytosol] + AMP [cytosol] + PPi [cytosol]
   Genes: ACSL5

1206. (No9)
   0.0095785 prot_A0A087WXM9 [extracellular] + pmet_HMR_0421 [cytosol] -> (6Z,9Z,12Z,15Z,18Z)-tetracosapentaenoyl-CoA [cytosol] + AMP [cytosol] + PPi [cytosol]
   Genes: MEIKIN

1207. (arm)
   (4Z,7Z,10Z,13Z,16Z)-DPA + ATP + CoA -> pmet_HMR_0425  (cytosol)
   Genes: ACSL4 or ACSBG1 or ACSL3 or ACSBG2 or SLC27A2 or ACSL1 or ACSL6 or ACSL5 or MEIKIN

1208. (No1)
   0.0095785 prot_O60488 [extracellular] + pmet_HMR_0425 [cytosol] -> (4Z,7Z,10Z,13Z,16Z)-docosapentaenoyl-CoA [cytosol] + AMP [cytosol] + PPi [cytosol]
   Genes: ACSL4

1209. (reversible) (arm)
   (4Z,7Z,10Z,13Z,16Z)-docosapentaenoyl-CoA + AMP + PPi -> pmet_HMR_0425_REV  (cytosol)
   Genes: ACSL4 or ACSBG1 or ACSL3 or ACSBG2 or SLC27A2 or ACSL1 or ACSL6 or ACSL5 or MEIKIN

1210. (reversible) (No1)
   0.00023148 prot_O60488 [extracellular] + pmet_HMR_0425_REV [cytosol] -> (4Z,7Z,10Z,13Z,16Z)-DPA [cytosol] + ATP [cytosol] + CoA [cytosol]
   Genes: ACSL4

1211. (reversible) (No2)
   0.00023148 prot_Q96GR2 [extracellular] + pmet_HMR_0425_REV [cytosol] -> (4Z,7Z,10Z,13Z,16Z)-DPA [cytosol] + ATP [cytosol] + CoA [cytosol]
   Genes: ACSBG1

1212. (reversible) (No3)
   0.00023148 prot_O95573 [extracellular] + pmet_HMR_0425_REV [cytosol] -> (4Z,7Z,10Z,13Z,16Z)-DPA [cytosol] + ATP [cytosol] + CoA [cytosol]
   Genes: ACSL3

1213. (reversible) (No4)
   0.00023148 prot_Q5FVE4 [extracellular] + pmet_HMR_0425_REV [cytosol] -> (4Z,7Z,10Z,13Z,16Z)-DPA [cytosol] + ATP [cytosol] + CoA [cytosol]
   Genes: ACSBG2

1214. (reversible) (No5)
   0.00023148 prot_O14975 [extracellular] + pmet_HMR_0425_REV [cytosol] -> (4Z,7Z,10Z,13Z,16Z)-DPA [cytosol] + ATP [cytosol] + CoA [cytosol]
   Genes: SLC27A2

1215. (reversible) (No6)
   0.00023148 prot_P33121 [extracellular] + pmet_HMR_0425_REV [cytosol] -> (4Z,7Z,10Z,13Z,16Z)-DPA [cytosol] + ATP [cytosol] + CoA [cytosol]
   Genes: ACSL1

1216. (reversible) (No7)
   0.00023148 prot_Q9UKU0 [extracellular] + pmet_HMR_0425_REV [cytosol] -> (4Z,7Z,10Z,13Z,16Z)-DPA [cytosol] + ATP [cytosol] + CoA [cytosol]
   Genes: ACSL6

1217. (reversible) (No8)
   0.00023148 prot_Q9ULC5 [extracellular] + pmet_HMR_0425_REV [cytosol] -> (4Z,7Z,10Z,13Z,16Z)-DPA [cytosol] + ATP [cytosol] + CoA [cytosol]
   Genes: ACSL5

1218. (reversible) (No9)
   0.00023148 prot_A0A087WXM9 [extracellular] + pmet_HMR_0425_REV [cytosol] -> (4Z,7Z,10Z,13Z,16Z)-DPA [cytosol] + ATP [cytosol] + CoA [cytosol]
   Genes: MEIKIN

1219. (No2)
   0.0095785 prot_Q96GR2 [extracellular] + pmet_HMR_0425 [cytosol] -> (4Z,7Z,10Z,13Z,16Z)-docosapentaenoyl-CoA [cytosol] + AMP [cytosol] + PPi [cytosol]
   Genes: ACSBG1

1220. (No3)
   0.0095785 prot_O95573 [extracellular] + pmet_HMR_0425 [cytosol] -> (4Z,7Z,10Z,13Z,16Z)-docosapentaenoyl-CoA [cytosol] + AMP [cytosol] + PPi [cytosol]
   Genes: ACSL3

1221. (No4)
   0.0095785 prot_Q5FVE4 [extracellular] + pmet_HMR_0425 [cytosol] -> (4Z,7Z,10Z,13Z,16Z)-docosapentaenoyl-CoA [cytosol] + AMP [cytosol] + PPi [cytosol]
   Genes: ACSBG2

1222. (No5)
   0.0095785 prot_O14975 [extracellular] + pmet_HMR_0425 [cytosol] -> (4Z,7Z,10Z,13Z,16Z)-docosapentaenoyl-CoA [cytosol] + AMP [cytosol] + PPi [cytosol]
   Genes: SLC27A2

1223. (No6)
   0.0095785 prot_P33121 [extracellular] + pmet_HMR_0425 [cytosol] -> (4Z,7Z,10Z,13Z,16Z)-docosapentaenoyl-CoA [cytosol] + AMP [cytosol] + PPi [cytosol]
   Genes: ACSL1

1224. (No7)
   0.0095785 prot_Q9UKU0 [extracellular] + pmet_HMR_0425 [cytosol] -> (4Z,7Z,10Z,13Z,16Z)-docosapentaenoyl-CoA [cytosol] + AMP [cytosol] + PPi [cytosol]
   Genes: ACSL6

1225. (No8)
   0.0095785 prot_Q9ULC5 [extracellular] + pmet_HMR_0425 [cytosol] -> (4Z,7Z,10Z,13Z,16Z)-docosapentaenoyl-CoA [cytosol] + AMP [cytosol] + PPi [cytosol]
   Genes: ACSL5

1226. (No9)
   0.0095785 prot_A0A087WXM9 [extracellular] + pmet_HMR_0425 [cytosol] -> (4Z,7Z,10Z,13Z,16Z)-docosapentaenoyl-CoA [cytosol] + AMP [cytosol] + PPi [cytosol]
   Genes: MEIKIN

1227. (arm)
   (11Z,14Z)-eicosadienoic acid + ATP + CoA -> pmet_HMR_0429  (cytosol)
   Genes: ACSL4 or ACSBG1 or ACSL3 or ACSBG2 or SLC27A2 or ACSL1 or ACSL6 or ACSL5 or MEIKIN

1228. (No1)
   0.0095785 prot_O60488 [extracellular] + pmet_HMR_0429 [cytosol] -> (11Z,14Z)-eicosadienoyl-CoA [cytosol] + AMP [cytosol] + PPi [cytosol]
   Genes: ACSL4

1229. (reversible) (arm)
   (11Z,14Z)-eicosadienoyl-CoA + AMP + PPi -> pmet_HMR_0429_REV  (cytosol)
   Genes: ACSL4 or ACSBG1 or ACSL3 or ACSBG2 or SLC27A2 or ACSL1 or ACSL6 or ACSL5 or MEIKIN

1230. (reversible) (No1)
   0.00023148 prot_O60488 [extracellular] + pmet_HMR_0429_REV [cytosol] -> (11Z,14Z)-eicosadienoic acid [cytosol] + ATP [cytosol] + CoA [cytosol]
   Genes: ACSL4

1231. (reversible) (No2)
   0.00023148 prot_Q96GR2 [extracellular] + pmet_HMR_0429_REV [cytosol] -> (11Z,14Z)-eicosadienoic acid [cytosol] + ATP [cytosol] + CoA [cytosol]
   Genes: ACSBG1

1232. (reversible) (No3)
   0.00023148 prot_O95573 [extracellular] + pmet_HMR_0429_REV [cytosol] -> (11Z,14Z)-eicosadienoic acid [cytosol] + ATP [cytosol] + CoA [cytosol]
   Genes: ACSL3

1233. (reversible) (No4)
   0.00023148 prot_Q5FVE4 [extracellular] + pmet_HMR_0429_REV [cytosol] -> (11Z,14Z)-eicosadienoic acid [cytosol] + ATP [cytosol] + CoA [cytosol]
   Genes: ACSBG2

1234. (reversible) (No5)
   0.00023148 prot_O14975 [extracellular] + pmet_HMR_0429_REV [cytosol] -> (11Z,14Z)-eicosadienoic acid [cytosol] + ATP [cytosol] + CoA [cytosol]
   Genes: SLC27A2

1235. (reversible) (No6)
   0.00023148 prot_P33121 [extracellular] + pmet_HMR_0429_REV [cytosol] -> (11Z,14Z)-eicosadienoic acid [cytosol] + ATP [cytosol] + CoA [cytosol]
   Genes: ACSL1

1236. (reversible) (No7)
   0.00023148 prot_Q9UKU0 [extracellular] + pmet_HMR_0429_REV [cytosol] -> (11Z,14Z)-eicosadienoic acid [cytosol] + ATP [cytosol] + CoA [cytosol]
   Genes: ACSL6

1237. (reversible) (No8)
   0.00023148 prot_Q9ULC5 [extracellular] + pmet_HMR_0429_REV [cytosol] -> (11Z,14Z)-eicosadienoic acid [cytosol] + ATP [cytosol] + CoA [cytosol]
   Genes: ACSL5

1238. (reversible) (No9)
   0.00023148 prot_A0A087WXM9 [extracellular] + pmet_HMR_0429_REV [cytosol] -> (11Z,14Z)-eicosadienoic acid [cytosol] + ATP [cytosol] + CoA [cytosol]
   Genes: MEIKIN

1239. (No2)
   0.0095785 prot_Q96GR2 [extracellular] + pmet_HMR_0429 [cytosol] -> (11Z,14Z)-eicosadienoyl-CoA [cytosol] + AMP [cytosol] + PPi [cytosol]
   Genes: ACSBG1

1240. (No3)
   0.0095785 prot_O95573 [extracellular] + pmet_HMR_0429 [cytosol] -> (11Z,14Z)-eicosadienoyl-CoA [cytosol] + AMP [cytosol] + PPi [cytosol]
   Genes: ACSL3

1241. (No4)
   0.0095785 prot_Q5FVE4 [extracellular] + pmet_HMR_0429 [cytosol] -> (11Z,14Z)-eicosadienoyl-CoA [cytosol] + AMP [cytosol] + PPi [cytosol]
   Genes: ACSBG2

1242. (No5)
   0.0095785 prot_O14975 [extracellular] + pmet_HMR_0429 [cytosol] -> (11Z,14Z)-eicosadienoyl-CoA [cytosol] + AMP [cytosol] + PPi [cytosol]
   Genes: SLC27A2

1243. (No6)
   0.0095785 prot_P33121 [extracellular] + pmet_HMR_0429 [cytosol] -> (11Z,14Z)-eicosadienoyl-CoA [cytosol] + AMP [cytosol] + PPi [cytosol]
   Genes: ACSL1

1244. (No7)
   0.0095785 prot_Q9UKU0 [extracellular] + pmet_HMR_0429 [cytosol] -> (11Z,14Z)-eicosadienoyl-CoA [cytosol] + AMP [cytosol] + PPi [cytosol]
   Genes: ACSL6

1245. (No8)
   0.0095785 prot_Q9ULC5 [extracellular] + pmet_HMR_0429 [cytosol] -> (11Z,14Z)-eicosadienoyl-CoA [cytosol] + AMP [cytosol] + PPi [cytosol]
   Genes: ACSL5

1246. (No9)
   0.0095785 prot_A0A087WXM9 [extracellular] + pmet_HMR_0429 [cytosol] -> (11Z,14Z)-eicosadienoyl-CoA [cytosol] + AMP [cytosol] + PPi [cytosol]
   Genes: MEIKIN

1247. (arm)
   (13Z,16Z)-docosadienoic acid + ATP + CoA -> pmet_HMR_0433  (cytosol)
   Genes: ACSL4 or ACSBG1 or ACSL3 or ACSBG2 or SLC27A2 or ACSL1 or ACSL6 or ACSL5 or MEIKIN

1248. (No1)
   0.0095785 prot_O60488 [extracellular] + pmet_HMR_0433 [cytosol] -> (13Z,16Z)-docosadienoyl-CoA [cytosol] + AMP [cytosol] + PPi [cytosol]
   Genes: ACSL4

1249. (reversible) (arm)
   (13Z,16Z)-docosadienoyl-CoA + AMP + PPi -> pmet_HMR_0433_REV  (cytosol)
   Genes: ACSL4 or ACSBG1 or ACSL3 or ACSBG2 or SLC27A2 or ACSL1 or ACSL6 or ACSL5 or MEIKIN

1250. (reversible) (No1)
   0.00023148 prot_O60488 [extracellular] + pmet_HMR_0433_REV [cytosol] -> (13Z,16Z)-docosadienoic acid [cytosol] + ATP [cytosol] + CoA [cytosol]
   Genes: ACSL4

1251. (reversible) (No2)
   0.00023148 prot_Q96GR2 [extracellular] + pmet_HMR_0433_REV [cytosol] -> (13Z,16Z)-docosadienoic acid [cytosol] + ATP [cytosol] + CoA [cytosol]
   Genes: ACSBG1

1252. (reversible) (No3)
   0.00023148 prot_O95573 [extracellular] + pmet_HMR_0433_REV [cytosol] -> (13Z,16Z)-docosadienoic acid [cytosol] + ATP [cytosol] + CoA [cytosol]
   Genes: ACSL3

1253. (reversible) (No4)
   0.00023148 prot_Q5FVE4 [extracellular] + pmet_HMR_0433_REV [cytosol] -> (13Z,16Z)-docosadienoic acid [cytosol] + ATP [cytosol] + CoA [cytosol]
   Genes: ACSBG2

1254. (reversible) (No5)
   0.00023148 prot_O14975 [extracellular] + pmet_HMR_0433_REV [cytosol] -> (13Z,16Z)-docosadienoic acid [cytosol] + ATP [cytosol] + CoA [cytosol]
   Genes: SLC27A2

1255. (reversible) (No6)
   0.00023148 prot_P33121 [extracellular] + pmet_HMR_0433_REV [cytosol] -> (13Z,16Z)-docosadienoic acid [cytosol] + ATP [cytosol] + CoA [cytosol]
   Genes: ACSL1

1256. (reversible) (No7)
   0.00023148 prot_Q9UKU0 [extracellular] + pmet_HMR_0433_REV [cytosol] -> (13Z,16Z)-docosadienoic acid [cytosol] + ATP [cytosol] + CoA [cytosol]
   Genes: ACSL6

1257. (reversible) (No8)
   0.00023148 prot_Q9ULC5 [extracellular] + pmet_HMR_0433_REV [cytosol] -> (13Z,16Z)-docosadienoic acid [cytosol] + ATP [cytosol] + CoA [cytosol]
   Genes: ACSL5

1258. (reversible) (No9)
   0.00023148 prot_A0A087WXM9 [extracellular] + pmet_HMR_0433_REV [cytosol] -> (13Z,16Z)-docosadienoic acid [cytosol] + ATP [cytosol] + CoA [cytosol]
   Genes: MEIKIN

1259. (No2)
   0.0095785 prot_Q96GR2 [extracellular] + pmet_HMR_0433 [cytosol] -> (13Z,16Z)-docosadienoyl-CoA [cytosol] + AMP [cytosol] + PPi [cytosol]
   Genes: ACSBG1

1260. (No3)
   0.0095785 prot_O95573 [extracellular] + pmet_HMR_0433 [cytosol] -> (13Z,16Z)-docosadienoyl-CoA [cytosol] + AMP [cytosol] + PPi [cytosol]
   Genes: ACSL3

1261. (No4)
   0.0095785 prot_Q5FVE4 [extracellular] + pmet_HMR_0433 [cytosol] -> (13Z,16Z)-docosadienoyl-CoA [cytosol] + AMP [cytosol] + PPi [cytosol]
   Genes: ACSBG2

1262. (No5)
   0.0095785 prot_O14975 [extracellular] + pmet_HMR_0433 [cytosol] -> (13Z,16Z)-docosadienoyl-CoA [cytosol] + AMP [cytosol] + PPi [cytosol]
   Genes: SLC27A2

1263. (No6)
   0.0095785 prot_P33121 [extracellular] + pmet_HMR_0433 [cytosol] -> (13Z,16Z)-docosadienoyl-CoA [cytosol] + AMP [cytosol] + PPi [cytosol]
   Genes: ACSL1

1264. (No7)
   0.0095785 prot_Q9UKU0 [extracellular] + pmet_HMR_0433 [cytosol] -> (13Z,16Z)-docosadienoyl-CoA [cytosol] + AMP [cytosol] + PPi [cytosol]
   Genes: ACSL6

1265. (No8)
   0.0095785 prot_Q9ULC5 [extracellular] + pmet_HMR_0433 [cytosol] -> (13Z,16Z)-docosadienoyl-CoA [cytosol] + AMP [cytosol] + PPi [cytosol]
   Genes: ACSL5

1266. (No9)
   0.0095785 prot_A0A087WXM9 [extracellular] + pmet_HMR_0433 [cytosol] -> (13Z,16Z)-docosadienoyl-CoA [cytosol] + AMP [cytosol] + PPi [cytosol]
   Genes: MEIKIN

1267. (arm)
   10,13,16-docosatrienoyl-CoA + AMP + PPi -> pmet_HMR_0437  (cytosol)
   Genes: ACSL4 or ACSBG1 or ACSL3 or ACSBG2 or SLC27A2 or ACSL1 or ACSL6 or ACSL5 or MEIKIN

1268. (No1)
   0.00023148 prot_O60488 [extracellular] + pmet_HMR_0437 [cytosol] -> 10,13,16-docosatriynoic acid [cytosol] + ATP [cytosol] + CoA [cytosol]
   Genes: ACSL4

1269. (reversible) (arm)
   10,13,16-docosatriynoic acid + ATP + CoA -> pmet_HMR_0437_REV  (cytosol)
   Genes: ACSL4 or ACSBG1 or ACSL3 or ACSBG2 or SLC27A2 or ACSL1 or ACSL6 or ACSL5 or MEIKIN

1270. (reversible) (No1)
   0.0095785 prot_O60488 [extracellular] + pmet_HMR_0437_REV [cytosol] -> 10,13,16-docosatrienoyl-CoA [cytosol] + AMP [cytosol] + PPi [cytosol]
   Genes: ACSL4

1271. (reversible) (No2)
   0.0095785 prot_Q96GR2 [extracellular] + pmet_HMR_0437_REV [cytosol] -> 10,13,16-docosatrienoyl-CoA [cytosol] + AMP [cytosol] + PPi [cytosol]
   Genes: ACSBG1

1272. (reversible) (No3)
   0.0095785 prot_O95573 [extracellular] + pmet_HMR_0437_REV [cytosol] -> 10,13,16-docosatrienoyl-CoA [cytosol] + AMP [cytosol] + PPi [cytosol]
   Genes: ACSL3

1273. (reversible) (No4)
   0.0095785 prot_Q5FVE4 [extracellular] + pmet_HMR_0437_REV [cytosol] -> 10,13,16-docosatrienoyl-CoA [cytosol] + AMP [cytosol] + PPi [cytosol]
   Genes: ACSBG2

1274. (reversible) (No5)
   0.0095785 prot_O14975 [extracellular] + pmet_HMR_0437_REV [cytosol] -> 10,13,16-docosatrienoyl-CoA [cytosol] + AMP [cytosol] + PPi [cytosol]
   Genes: SLC27A2

1275. (reversible) (No6)
   0.0095785 prot_P33121 [extracellular] + pmet_HMR_0437_REV [cytosol] -> 10,13,16-docosatrienoyl-CoA [cytosol] + AMP [cytosol] + PPi [cytosol]
   Genes: ACSL1

1276. (reversible) (No7)
   0.0095785 prot_Q9UKU0 [extracellular] + pmet_HMR_0437_REV [cytosol] -> 10,13,16-docosatrienoyl-CoA [cytosol] + AMP [cytosol] + PPi [cytosol]
   Genes: ACSL6

1277. (reversible) (No8)
   0.0095785 prot_Q9ULC5 [extracellular] + pmet_HMR_0437_REV [cytosol] -> 10,13,16-docosatrienoyl-CoA [cytosol] + AMP [cytosol] + PPi [cytosol]
   Genes: ACSL5

1278. (reversible) (No9)
   0.0095785 prot_A0A087WXM9 [extracellular] + pmet_HMR_0437_REV [cytosol] -> 10,13,16-docosatrienoyl-CoA [cytosol] + AMP [cytosol] + PPi [cytosol]
   Genes: MEIKIN

1279. (No2)
   0.00023148 prot_Q96GR2 [extracellular] + pmet_HMR_0437 [cytosol] -> 10,13,16-docosatriynoic acid [cytosol] + ATP [cytosol] + CoA [cytosol]
   Genes: ACSBG1

1280. (No3)
   0.00023148 prot_O95573 [extracellular] + pmet_HMR_0437 [cytosol] -> 10,13,16-docosatriynoic acid [cytosol] + ATP [cytosol] + CoA [cytosol]
   Genes: ACSL3

1281. (No4)
   0.00023148 prot_Q5FVE4 [extracellular] + pmet_HMR_0437 [cytosol] -> 10,13,16-docosatriynoic acid [cytosol] + ATP [cytosol] + CoA [cytosol]
   Genes: ACSBG2

1282. (No5)
   0.00023148 prot_O14975 [extracellular] + pmet_HMR_0437 [cytosol] -> 10,13,16-docosatriynoic acid [cytosol] + ATP [cytosol] + CoA [cytosol]
   Genes: SLC27A2

1283. (No6)
   0.00023148 prot_P33121 [extracellular] + pmet_HMR_0437 [cytosol] -> 10,13,16-docosatriynoic acid [cytosol] + ATP [cytosol] + CoA [cytosol]
   Genes: ACSL1

1284. (No7)
   0.00023148 prot_Q9UKU0 [extracellular] + pmet_HMR_0437 [cytosol] -> 10,13,16-docosatriynoic acid [cytosol] + ATP [cytosol] + CoA [cytosol]
   Genes: ACSL6

1285. (No8)
   0.00023148 prot_Q9ULC5 [extracellular] + pmet_HMR_0437 [cytosol] -> 10,13,16-docosatriynoic acid [cytosol] + ATP [cytosol] + CoA [cytosol]
   Genes: ACSL5

1286. (No9)
   0.00023148 prot_A0A087WXM9 [extracellular] + pmet_HMR_0437 [cytosol] -> 10,13,16-docosatriynoic acid [cytosol] + ATP [cytosol] + CoA [cytosol]
   Genes: MEIKIN